One subsystem of CP014784 (sDiegoMart/coralme), a genome-scale metabolic model of an organism or community that the file does not name: 8 reactions and 11 genes.
The model file names no subsystems; reactions are grouped by the subsystem or pathway that their identifiers have in BiGG, VMH, KEGG or MetaCyc, so a group may be only a fragment of its pathway.

- L-Alanine <=> D-Alanine in the cytosol. Alanine racemase (EC 5.1.1.1), encoded by G_PA14_65110 [A0T30_19225] or G_PA14_69990 [A0T30_00930].
- H2O + FAD + D-Alanine => Ammonium + Pyruvate + FADH2 in the cytosol. D-Amino acid dehydrogenase (EC 1.4.99.1, 1.4.99.-), encoded by G_PA14_70040 [A0T30_00940].
- 2-Oxoglutarate + L-Alanine <=> L-Glutamate + Pyruvate in the cytosol. L-alanine transaminase (EC 2.6.1.2, 2.6.1.-, 2.6.1.66), encoded by G_PA14_27500 [A0T30_13885] or G_PA14_62400 [A0T30_09905].
- 2-Oxoglutarate + L-Aspartate <=> L-Glutamate + Oxaloacetate in the cytosol. Aspartate transaminase (EC 2.6.1.1, 2.6.1.57, 2.6.1.84), encoded by G_PA14_23500 [A0T30_09330] or G_PA14_62480 [A0T30_17980].
- H2O + L-Asparagine => Ammonium + L-Aspartate in the cytosol. L-asparaginase (EC 3.5.1.1, 3.5.1.38, 3.5.5.4), encoded by G_PA14_35440 [A0T30_01365].
- ATP + H2O + L-Aspartate + L-Glutamine => L-Glutamate + H+ + AMP + Diphosphate + L-Asparagine in the cytosol. Asparagine synthase (glutamine-hydrolysing) (EC 6.3.5.4), encoded by G_PA14_19370 [A0T30_15015].
- H2O + O2 + L-Aspartate => Hydrogen peroxide + Ammonium + Oxaloacetate in the cytosol. L-aspartate oxidase (EC 1.4.3.16, 1.4.3.2), encoded by G_PA14_54450 [A0T30_08195].
- L-Aspartate => Ammonium + Fumarate in the cytosol. L-aspartase (EC 4.3.1.1), encoded by G_PA14_71650 [A0T30_01330].

Subsystem: Alanine and Aspartate Metabolism